Alanine, aspartate and glutamate metabolism in Streptococcus agalactiae CNCTC 10/84
Subsystem of 1427374.3 (emmamglass/PATHGENN), a genome-scale metabolic model of Streptococcus agalactiae CNCTC 10/84. It holds 14 reactions and 17 genes.
The model file names no subsystems; reactions are grouped by the subsystem or pathway that their identifiers have in BiGG, VMH, KEGG or MetaCyc, so a group may be only a fragment of its pathway.
The model names genes by KEGG entries, such as sag:SAG1124. These are probably homologs, not this organism's own genes.

reaction | equation | compartment | EC | gene rule | PMID
Succinate-Semialdehyde Dehydrogenase (Nad(P)+) | 4-Oxobutanoate + H2O + NADP <=> NADPH + Succinate + 2 H+ | cytosol | 1.2.1.16, 1.2.1.79 | sag:SAG1124 | -
Succinate-semialdehyde dehydrogenase | H2O + NAD + 4-Oxobutanoate <=> NADH + Succinate + 2 H+ | cytosol | 1.2.1.16, 1.2.1.24 | sag:SAG1124 | -
(S)-1-Pyrroline-5-Carboxylate:Nad+ Oxidoreductase | 1-Pyrroline-5-carboxylate + 2 H2O + NAD <=> NADH + L-Glutamate + H+ | cytosol | 1.5.1.12 | - | -
Glutamate Dehydrogenase 2 | H2O + NADP + L-Glutamate <=> 2-Oxoglutarate + NADPH + NH3 + H+ | cytosol | 1.4.1.3, 1.4.1.4 | sag:SAG1335 | -
ALT | 2-Oxoglutarate + L-Alanine <=> Pyruvate + L-Glutamate | cytosol | 2.6.1.2 | sag:SAG1676 | -
Glutamate-Ammonia Ligase | ATP + NH3 + L-Glutamate => ADP + Phosphate + L-Glutamine + H+ | cytosol | 6.3.1.2 | sagn:W903_1753 | -
GLUN | H2O + L-Glutamine => NH3 + L-Glutamate | cytosol | 3.5.1.2, 3.5.1.38, 6.3.5.4 | sagn:W903_1131 or sag:SAG1363 or sag:SAG1362 or haxi:HAALTHF_04080n or sagn:W903_1132 | -
Glucosamine--Fructose-6-Phosphate Aminotransferase (Isomerizing) | L-Glutamine + D-fructose-6-phosphate <=> L-Glutamate + D-Glucosamine phosphate | cytosol | 2.6.1.16 | sagn:W903_1012 | -
ASNN | L-Asparagine + H2O => NH3 + L-Aspartate | cytosol | 3.5.1.1, 3.5.1.38 | sag:SAG1679 or lec:LGMK_02530 | -
L-Aspartate:ammonia ligase (AMP-forming) | ATP + NH3 + L-Aspartate => PPi + AMP + 2 H+ + L-Asparagine | cytosol | 6.3.1.1, 6.3.5.4 | sag:SAG0450 | -
L-Asparagine:2-oxo-acid aminotransferase | 2-Oxo acid + L-Asparagine <=> 2-Oxosuccinamate + L-Amino acid | cytosol | 2.6.1.14 | sag:SAG0525 | -
ARGSS | ATP + L-Aspartate + Citrulline => PPi + AMP + 2 H+ + L-Argininosuccinate | cytosol | 6.3.4.5 | sagn:W903_0183 | -
2-(Nomega-L-arginino)succinate arginine-lyase (fumarate-forming) | L-Argininosuccinate <=> L-Arginine + Fumarate | cytosol | 4.3.2.1 | sags:SaSA20_0123 | -
L-Aspartate ammonia-lyase | L-Aspartate <=> NH3 + Fumarate | cytosol | 3.5.1.38, 4.3.1.1 | nev:NTE_00759 | -